Reactions with no subsystem in Vibrio cholerae O395 (part 3 of 4)
Subsystem of Vibrio cholerae O395 SEED model (ModelSEED/ProjectNotebooks), a genome-scale metabolic model of Vibrio cholerae O395. It holds 761 reactions and 391 genes.

- ATP + 1,2-Diacyl-sn-glycerol dihexadec-9-enoyl <=> ADP + 1,2-dihexadec-9-enoyl-sn-glycerol 3-phosphate in the cytosol. diacylglycerol kinase (n-C16:1) (EC 2.7.1.107), encoded by peg.571.
- CTP + 1,2-dihexadec-9-enoyl-sn-glycerol 3-phosphate <=> PPi + CDP-1,2-dihexadec-9-enoylglycerol in the cytosol. CDP-diacylglycerol synthetase (n-C16:1) (EC 2.7.7.41), encoded by peg.2184 or peg.2460.
- L-Serine + CDP-1,2-dihexadec-9-enoylglycerol => CMP + H+ + phosphatidylserine dihexadec-9-enoyl in the cytosol. Phosphatidylserine syntase (n-C16:1) (EC 2.7.8.8), encoded by peg.3196.
- 2 H+ + phosphatidylserine dihexadec-9-enoyl <=> CO2 + phosphatidylethanolamine dihexadec-9enoyl in the cytosol. Phosphatidylserine decarboxylase (n-C16:1) (EC 4.1.1.65), encoded by peg.3219.
- H2O + 2-hexadec-9-enoyl-sn-glycerol 3-phosphate <=> H+ + Glycerol-3-phosphate + hexadecenoate in the cytosol. Lysophospholipase L2 (2-acylglycerophosphotidate, n-C16:1) (EC 3.1.1.5), encoded by peg.2934.
- H2O + 1-octadec-11-enoyl-sn-glycerol 3-phosphate <=> H+ + Glycerol-3-phosphate + octadecenoate in the cytosol. Lysophospholipase L1 (2-acylglycerophosphotidate, n-C18:1) (periplasm) (EC 3.1.1.5), encoded by peg.2934.
- Glycerol-3-phosphate + Octadecenoyl-ACP => ACP + 1-octadec-11-enoyl-sn-glycerol 3-phosphate in the cytosol. glycerol-3-phosphate acyltransferase (C18:1) (EC 2.3.1.15), encoded by (peg.2259 and peg.910) or peg.2964.
- Octadecenoyl-ACP + 1-octadec-11-enoyl-sn-glycerol 3-phosphate => ACP + 1,2-dioctadec-11-enoyl-sn-glycerol 3-phosphate in the cytosol. 1-octadec-7-enoyl-sn-glycerol 3-phosphate O-acyltransferase (n-C18:1) (EC 2.3.1.51), encoded by peg.2185 or peg.2209 or peg.2682.
- CTP + 1,2-dioctadec-11-enoyl-sn-glycerol 3-phosphate <=> PPi + CDP-1,2-dioctadec-11-enoylglycerol in the cytosol. CDP-diacylglycerol synthetase (n-C18:1) (EC 2.7.7.41), encoded by peg.2184 or peg.2460.
- L-Serine + CDP-1,2-dioctadec-11-enoylglycerol => CMP + H+ + phosphatidylserine dioctadec-11-enoyl in the cytosol. Phosphatidylserine syntase (n-C18:1) (EC 2.7.8.8), encoded by peg.3196.
- 2 H+ + phosphatidylserine dioctadec-11-enoyl <=> CO2 + phosphatidylethanolamine dioctadec-11-enoyl in the cytosol. Phosphatidylserine decarboxylase (n-C18:1) (EC 4.1.1.65), encoded by peg.3219.
- ATP + 1,2-Diacyl-sn-glycerol dioctadec-11-enoyl <=> ADP + 1,2-dioctadec-11-enoyl-sn-glycerol 3-phosphate in the cytosol. diacylglycerol kinase (n-C18:1) (EC 2.7.1.107), encoded by peg.571.
- H2O + 1-Acyl-sn-glycero-3-phosphoglycerol octadec-11-enoyl <=> H+ + Glycerophosphoglycerol + octadecenoate in the cytosol. Lysophospholipase L1 (2-acylglycerophosphoglycerol, n-C18:1) (periplasm) (EC 3.1.1.5), encoded by peg.2934.
- H2O + 1-Acyl-sn-glycero-3-phosphoglycerol hexadec-9-enoyl <=> H+ + Glycerophosphoglycerol + hexadecenoate in the cytosol. Lysophospholipase L1 (2-acylglycerophosphoglycerol, n-C16:1) (periplasm) (EC 3.1.1.5), encoded by peg.2934.
- H2O + 2-Acyl-sn-glycero-3-phosphoglycerol dodecanoyl <=> H+ + ddca + Glycerophosphoglycerol in the cytosol. Lysophospholipase L2 (2-acylglycerophosphoglycerol, n-C12:0) (EC 3.1.1.5), encoded by peg.2934.
- H2O + 2-Acyl-sn-glycero-3-phosphoethanolamine dodecanoyl <=> H+ + Glycerophosphoethanolamine + ddca in the cytosol. Lysophospholipase L2 (2-acylglycerophosphoethanolamine, n-C12:0) (EC 3.1.1.5), encoded by peg.2934.
- H2O + 2-Acyl-sn-glycero-3-phosphoethanolamine (n-C16:0) <=> H+ + Palmitate + Glycerophosphoethanolamine in the cytosol. Lysophospholipase L2 (2-acylglycerophosphoethanolamine, n-C16:0) (EC 3.1.1.5), encoded by peg.2934.
- H+ [extracellular] + Palmitate [extracellular] <=> H+ [cytosol] + Palmitate [cytosol]. Hexadecanoate transport via proton symport, encoded by peg.1341 or peg.1342 or peg.329.
- H2O + 2-Acyl-sn-glycero-3-phosphoglycerol hexadecanoyl <=> H+ + Palmitate + Glycerophosphoglycerol in the cytosol. Lysophospholipase L2 (2-acylglycerophosphoglycerol, n-C16:0) (EC 3.1.1.5), encoded by peg.2934.
- H2O + 2-Acyl-sn-glycero-3-phosphoglycerol hexadec-9-enoyl <=> H+ + Glycerophosphoglycerol + hexadecenoate in the cytosol. Lysophospholipase L2 (2-acylglycerophosphoglycerol, n-C16:1) (EC 3.1.1.5), encoded by peg.2934.
- H2O + 2-Acyl-sn-glycero-3-phosphoglycerol tetradec-7-enoyl <=> H+ + Glycerophosphoglycerol + tetradecenoate in the cytosol. Lysophospholipase L2 (2-acylglycerophosphoglycerol, n-C14:1) (EC 3.1.1.5), encoded by peg.2934.
- H2O + 1-Acyl-sn-glycero-3-phosphoglycerol tetradec-7-enoyl <=> H+ + Glycerophosphoglycerol + tetradecenoate in the cytosol. Lysophospholipase L1 (2-acylglycerophosphoglycerol, n-C14:1) (periplasm) (EC 3.1.1.5), encoded by peg.2934.
- H2O + 1-Acyl-sn-glycero-3-phosphoglycerol tetradecanoyl <=> H+ + Glycerophosphoglycerol + Myristic acid in the cytosol. Lysophospholipase L1 (2-acylglycerophosphoglycerol, n-C14:0) (periplasm) (EC 3.1.1.5), encoded by peg.2934.
- H2O + 1-Acyl-sn-glycero-3-phosphoglycerol octadecanoyl <=> H+ + Glycerophosphoglycerol + ocdca_C18H35O2 in the cytosol. Lysophospholipase L1 (2-acylglycerophosphoglycerol, n-C18:0) (periplasm) (EC 3.1.1.5), encoded by peg.2934.
- H2O + 1-Acyl-sn-glycero-3-phosphoglycerol octadecanoyl <=> H+ + ocdca + Glycerophosphoglycerol in the cytosol. Lysophospholipase L1 (2-acylglycerophosphoglycerol, n-C18:0) (periplasm) (EC 3.1.1.5), encoded by peg.2934.
- H+ [extracellular] + ocdca [extracellular] <=> H+ [cytosol] + ocdca [cytosol]. Octadecanoate transport via proton symport, encoded by peg.1341 or peg.1342 or peg.329.
- ATP + CoA + H+ + ocdca => PPi + AMP + strcoa in the cytosol. fatty-acid--CoA ligase (octadecanoate) (EC 6.2.1.3), encoded by peg.119 or peg.2225 or peg.2531 or peg.2659 or peg.3133.
- H2O + 2-Acyl-sn-glycero-3-phosphoethanolamine (n-C18:0) <=> H+ + Glycerophosphoethanolamine + ocdca in the cytosol. Lysophospholipase L2 (2-acylglycerophosphoethanolamine, n-C18:0) (EC 3.1.1.5), encoded by peg.2934.
- H2O + 1-Acyl-sn-glycero-3-phosphoethanolamine tetradecanoyl <=> H+ + Glycerophosphoethanolamine + Myristic acid in the cytosol. Lysophospholipase L1 (2-acylglycerophosphoethanolamine, n-C14:0) (periplasm) (EC 3.1.1.5), encoded by peg.2934.
- H2O + 2-Acyl-sn-glycero-3-phosphoethanolamine tetradecanoyl <=> H+ + Glycerophosphoethanolamine + Myristic acid in the cytosol. Lysophospholipase L2 (2-acylglycerophosphoethanolamine, n-C14:0) (EC 3.1.1.5), encoded by peg.2934.
- ATP + CoA + H+ + Myristic acid => PPi + AMP + Myristoyl-CoA in the cytosol. fatty-acid--CoA ligase (tetradecanoate) (EC 6.2.1.3), encoded by peg.119 or peg.2225 or peg.2531 or peg.2659 or peg.3133.
- H2O + 2-Acyl-sn-glycero-3-phosphoglycerol tetradecanoyl <=> H+ + Glycerophosphoglycerol + Myristic acid in the cytosol. Lysophospholipase L2 (2-acylglycerophosphoglycerol, n-C14:0) (EC 3.1.1.5), encoded by peg.2934.
- H2O + 2-Acyl-sn-glycero-3-phosphoglycerol octadecanoyl <=> H+ + ocdca + Glycerophosphoglycerol in the cytosol. Lysophospholipase L2 (2-acylglycerophosphoglycerol, n-C18:0) (EC 3.1.1.5), encoded by peg.2934.
- H+ [extracellular] + Myristic acid [extracellular] <=> H+ [cytosol] + Myristic acid [cytosol]. Tetradecanoate transport via proton symport, encoded by peg.1341 or peg.1342 or peg.329.
- H2O + Phosphatidylglycerol dioctadecanoyl <=> H+ + ocdca_C18H35O2 + 1-Acyl-sn-glycero-3-phosphoglycerol octadecanoyl in the cytosol. Phospholipase A2 (phosphatidylglycerol, n-C18:0) (periplasm) (EC 3.1.1.4), encoded by GAP FILLING.
- ATP + CoA + H+ + hexadecenoate => PPi + AMP + Hexadecenoyl-CoA in the cytosol. fatty-acid--CoA ligase (hexadecenoate), peroxisomal (EC 6.2.1.3), encoded by peg.119 or peg.2225 or peg.2531 or peg.2659 or peg.3133.
- ATP + CoA + H+ + octadecenoate => PPi + AMP + Octadecenoyl-CoA in the cytosol. fatty-acid--CoA ligase (octadecenoate) (EC 6.2.1.3), encoded by peg.119 or peg.2225 or peg.2531 or peg.2659 or peg.3133.
- NADPH + H+ + 4-methyl-3-oxo-hexanoyl-ACP <=> NADP + 4-methyl-3-hydroxy-hexanoyl-ACP in the cytosol. 4-methyl-3-oxo-hexanoyl-ACP:NADP+ oxidoreductase (EC 1.1.1.0), encoded by peg.2256.
- 4-methyl-3-hydroxy-hexanoyl-ACP <=> H2O + 4-methyl-trans-hex-2-enoyl-ACP in the cytosol. 4-methyl-3-hydroxy-hexanoyl-ACP hydro-lyase (EC 4.2.1.0), encoded by peg.2454.
- NADPH + H+ + 4-methyl-trans-hex-2-enoyl-ACP => NADP + 4-methyl-hexanoyl-ACP in the cytosol. 4-methyl-trans-hex-2-enoyl-ACP:NADP+ oxidoreductase (A-specific) (EC 1.3.1.0), encoded by GAP FILLING.
- H+ + Malonyl-acyl-carrierprotein- + 4-methyl-hexanoyl-ACP => CO2 + ACP + 6-methyl-3-oxo-octanoyl-ACP in the cytosol. 4-methyl-hexanoyl-ACP:malonyl-[acyl-carrier-protein] C-acyltransferase (decarboxylating) (EC 2.3.1.0), encoded by peg.2254 and peg.2258.
- NADPH + H+ + 6-methyl-3-oxo-octanoyl-ACP <=> NADP + 6-methyl-3-hydroxy-octanoyl-ACP in the cytosol. 6-methyl-3-oxo-octanoyl-ACP:NADP+ oxidoreductase (EC 1.1.1.0), encoded by peg.2256.
- 6-methyl-3-hydroxy-octanoyl-ACP <=> H2O + 6-methyl-trans-oct-2-enoyl-ACP in the cytosol. 6-methyl-3-hydroxy-octanoyl-ACP hydro-lyase (EC 4.2.1.0), encoded by peg.2454.
- NADPH + H+ + 6-methyl-trans-oct-2-enoyl-ACP => NADP + 6-methyl-octanoyl-ACP in the cytosol. 6-methyl-trans-oct-2-enoyl-ACP:NADP+ oxidoreductase (A-specific) (EC 1.3.1.0), encoded by GAP FILLING.
- H+ + Malonyl-acyl-carrierprotein- + 6-methyl-octanoyl-ACP => CO2 + ACP + 8-methyl-3-oxo-decanoyl-ACP in the cytosol. 6-methyl-octanoyl-ACP:malonyl-[acyl-carrier-protein] C-acyltransferase (decarboxylating) (EC 2.3.1.0), encoded by peg.2254 and peg.2258.
- NADPH + H+ + 8-methyl-3-oxo-decanoyl-ACP <=> NADP + 8-methyl-3-hydroxy-decanoyl-ACP in the cytosol. 8-methyl-3-oxo-decanoyl-ACP:NADP+ oxidoreductase (EC 1.1.1.0), encoded by peg.2256.
- 8-methyl-3-hydroxy-decanoyl-ACP <=> H2O + 8-methyl-trans-dec-2-enoyl-ACP in the cytosol. 8-methyl-3-hydroxy-decanoyl-ACP hydro-lyase (EC 4.2.1.0), encoded by peg.2454.
- NADPH + H+ + 8-methyl-trans-dec-2-enoyl-ACP => NADP + 8-methyl-decanoyl-ACP in the cytosol. 8-methyl-trans-dec-2-enoyl-ACP:NADP+ oxidoreductase (A-specific) (EC 1.3.1.0), encoded by GAP FILLING.
- H+ + Malonyl-acyl-carrierprotein- + 8-methyl-decanoyl-ACP => CO2 + ACP + 10-methyl-3-oxo-dodecanoyl-ACP in the cytosol. 8-methyl-decanoyl-ACP:malonyl-[acyl-carrier-protein] C-acyltransferase (decarboxylating) (EC 2.3.1.0), encoded by peg.2254 and peg.2258.
- NADPH + H+ + 10-methyl-3-oxo-dodecanoyl-ACP <=> NADP + 10-methyl-3-hydroxy-dodecanoyl-ACP in the cytosol. 10-methyl-3-oxo-dodecanoyl-ACP:NADP+ oxidoreductase (EC 1.1.1.0), encoded by peg.2256.
- 10-methyl-3-hydroxy-dodecanoyl-ACP <=> H2O + 10-methyl-trans-dodec-2-enoyl-ACP in the cytosol. 10-methyl-3-hydroxy-dodecanoyl-ACP hydro-lyase (EC 4.2.1.0), encoded by peg.2454.
- NADH + H+ + 10-methyl-trans-dodec-2-enoyl-ACP => NAD + 10-methyl-dodecanoyl-ACP in the cytosol. 10-methyl-trans-dodec-2-enoyl-ACP:NAD+ oxidoreductase (A-specific) (EC 1.3.1.0), encoded by GAP FILLING.
- H+ + Malonyl-acyl-carrierprotein- + 10-methyl-dodecanoyl-ACP => CO2 + ACP + 12-methyl-3-oxo-tetra-decanoyl-ACP in the cytosol. 10-methyl-dodecanoyl-ACP:malonyl-[acyl-carrier-protein] C-acyltransferase (decarboxylating) (EC 2.3.1.0), encoded by peg.2254 and peg.2258.
- NADPH + H+ + 12-methyl-3-oxo-tetra-decanoyl-ACP <=> NADP + 12-methyl-3-hydroxy-tetra-decanoyl-ACP in the cytosol. 12-methyl-3-oxo-tetra-decanoyl-ACP:NADP+ oxidoreductase (EC 1.1.1.0), encoded by peg.2256.
- 12-methyl-3-hydroxy-tetra-decanoyl-ACP <=> H2O + 12-methyl-trans-tetra-dec-2-enoyl-ACP in the cytosol. 12-methyl-3-hydroxy-tetra-decanoyl-ACP hydro-lyase (EC 4.2.1.0), encoded by peg.2454.
- NADPH + H+ + 12-methyl-trans-tetra-dec-2-enoyl-ACP => NADP + 12-methyl-tetra-decanoyl-ACP in the cytosol. 12-methyl-trans-tetra-dec-2-enoyl-ACP:NADP+ oxidoreductase (A-specific) (EC 1.3.1.0), encoded by GAP FILLING.
- H+ + Malonyl-acyl-carrierprotein- + 12-methyl-tetra-decanoyl-ACP => CO2 + ACP + 14-methyl-3-oxo-hexa-decanoyl-ACP in the cytosol. 12-methyl-tetra-decanoyl-ACP:malonyl-[acyl-carrier-protein] C-acyltransferase (decarboxylating) (EC 2.3.1.0), encoded by peg.2254 and peg.2258.
- NADPH + H+ + 14-methyl-3-oxo-hexa-decanoyl-ACP <=> NADP + 14-methyl-3-hydroxy-hexa-decanoyl-ACP in the cytosol. 14-methyl-3-oxo-hexa-decanoyl-ACP:NADP+ oxidoreductase (EC 1.1.1.0), encoded by peg.2256.
- 14-methyl-3-hydroxy-hexa-decanoyl-ACP <=> H2O + 14-methyl-trans-hexa-dec-2-enoyl-ACP in the cytosol. 14-methyl-3-hydroxy-hexa-decanoyl-ACP hydro-lyase (EC 4.2.1.0), encoded by peg.2454.
- NADH + H+ + 14-methyl-trans-hexa-dec-2-enoyl-ACP => NAD + 14-methyl-hexa-decanoyl-ACP in the cytosol. 14-methyl-trans-hexa-dec-2-enoyl-ACP:NAD+ oxidoreductase (A-specific) (EC 1.3.1.0), encoded by GAP FILLING.
- Palmitoyl-CoA + 1-hexadecanoyl-sn-glycerol 3-phosphate => CoA + 1,2-dihexadecanoyl-sn-glycerol 3-phosphate in the cytosol. palmitoyl-1-acylglycerol-3-phosphate O-acyltransferase (EC 2.3.1.51), encoded by peg.2185 or peg.2209 or peg.2682.
- ATP + 1,2-Diacyl-sn-glycerol dihexadecanoyl <=> ADP + 1,2-dihexadecanoyl-sn-glycerol 3-phosphate in the cytosol. diacylglycerol kinase (n-C16:0) (EC 2.7.1.107), encoded by peg.571.
- CTP + 1,2-dihexadecanoyl-sn-glycerol 3-phosphate <=> PPi + CDP-1,2-dihexadecanoylglycerol in the cytosol. CDP-diacylglycerol synthetase (n-C16:0) (EC 2.7.7.41), encoded by peg.2184 or peg.2460.
- L-Serine + CDP-1,2-dihexadecanoylglycerol => CMP + H+ + phosphatidylserine dihexadecanoyl in the cytosol. Phosphatidylserine syntase (n-C16:0) (EC 2.7.8.8), encoded by peg.3196.
- 2 H+ + phosphatidylserine dihexadecanoyl <=> CO2 + phosphatidylethanolamine dihexadecanoyl in the cytosol. Phosphatidylserine decarboxylase (n-C16:0) (EC 4.1.1.65), encoded by peg.3219.
- Palmitoyl-ACP + 1-hexadecanoyl-sn-glycerol 3-phosphate => ACP + 1,2-dihexadecanoyl-sn-glycerol 3-phosphate in the cytosol. 1-hexadecanoyl-sn-glycerol 3-phosphate O-acyltransferase (n-C16:0) (EC 2.3.1.51), encoded by peg.2185 or peg.2209 or peg.2682.
- Myristoyl-ACP + 1-tetradecanoyl-sn-glycerol 3-phosphate => ACP + 1,2-ditetradecanoyl-sn-glycerol 3-phosphate in the cytosol. 1-tetradecanoyl-sn-glycerol 3-phosphate O-acyltransferase (n-C14:0) (EC 2.3.1.51), encoded by peg.2185 or peg.2209 or peg.2682.
- NADPH + H+ + 5-methyl-3-oxo-hexanoyl-ACP <=> NADP + 5-methyl-3-hydroxy-hexanoyl-ACP in the cytosol. 5-methyl-3-oxo-hexanoyl-ACP:NADP+ oxidoreductase (EC 1.1.1.0), encoded by peg.2256.
- 5-methyl-3-hydroxy-hexanoyl-ACP <=> H2O + 5-methyl-trans-hex-2-enoyl-ACP in the cytosol. 5-methyl-3-hydroxy-hexanoyl-ACP hydro-lyase (EC 4.2.1.0), encoded by peg.2454.
- NADH + H+ + 5-methyl-trans-hex-2-enoyl-ACP => NAD + 5-methyl-hexanoyl-ACP in the cytosol. 5-methyl-trans-hex-2-enoyl-ACP:NAD+ oxidoreductase (A-specific) (EC 1.3.1.0), encoded by GAP FILLING.
- H+ + Malonyl-acyl-carrierprotein- + 5-methyl-hexanoyl-ACP => CO2 + ACP + 7-methyl-3-oxo-octanoyl-ACP in the cytosol. 5-methyl-hexanoyl-ACP:malonyl-[acyl-carrier-protein] C-acyltransferase (decarboxylating) (EC 2.3.1.0), encoded by peg.2254 and peg.2258.
- NADPH + H+ + 7-methyl-3-oxo-octanoyl-ACP <=> NADP + 7-methyl-3-hydroxy-octanoyl-ACP in the cytosol. 7-methyl-3-oxo-octanoyl-ACP:NADP+ oxidoreductase (EC 1.1.1.0), encoded by peg.2256.
- 7-methyl-3-hydroxy-octanoyl-ACP <=> H2O + 7-methyl-trans-oct-2-enoyl-ACP in the cytosol. 7-methyl-3-hydroxy-octanoyl-ACP hydro-lyase (EC 4.2.1.0), encoded by peg.2454.
- NADPH + H+ + 7-methyl-trans-oct-2-enoyl-ACP => NADP + 7-methyl-octanoyl-ACP in the cytosol. 7-methyl-trans-oct-2-enoyl-ACP:NADP+ oxidoreductase (A-specific) (EC 1.3.1.0), encoded by GAP FILLING.
- H+ + Malonyl-acyl-carrierprotein- + 7-methyl-octanoyl-ACP => CO2 + ACP + 9-methyl-3-oxo-decanoyl-ACP in the cytosol. 7-methyl-octanoyl-ACP:malonyl-[acyl-carrier-protein] C-acyltransferase (decarboxylating) (EC 2.3.1.0), encoded by peg.2254 and peg.2258.
- NADPH + H+ + 9-methyl-3-oxo-decanoyl-ACP <=> NADP + 9-methyl-3-hydroxy-decanoyl-ACP in the cytosol. 9-methyl-3-oxo-decanoyl-ACP:NADP+ oxidoreductase (EC 1.1.1.0), encoded by peg.2256.
- 9-methyl-3-hydroxy-decanoyl-ACP <=> H2O + 9-methyl-trans-dec-2-enoyl-ACP in the cytosol. 9-methyl-3-hydroxy-decanoyl-ACP hydro-lyase (EC 4.2.1.0), encoded by peg.2454.
- NADPH + H+ + 9-methyl-trans-dec-2-enoyl-ACP => NADP + 9-methyl-decanoyl-ACP in the cytosol. 9-methyl-trans-dec-2-enoyl-ACP:NADP+ oxidoreductase (A-specific) (EC 1.3.1.0), encoded by GAP FILLING.
- H+ + Malonyl-acyl-carrierprotein- + 9-methyl-decanoyl-ACP => CO2 + ACP + 11-methyl-3-oxo-dodecanoyl-ACP in the cytosol. 9-methyl-decanoyl-ACP:malonyl-[acyl-carrier-protein] C-acyltransferase (decarboxylating) (EC 2.3.1.0), encoded by peg.2254 and peg.2258.
- NADPH + H+ + 11-methyl-3-oxo-dodecanoyl-ACP <=> NADP + 11-methyl-3-hydroxy-dodecanoyl-ACP in the cytosol. 11-methyl-3-oxo-dodecanoyl-ACP:NADP+ oxidoreductase (EC 1.1.1.0), encoded by peg.2256.
- 11-methyl-3-hydroxy-dodecanoyl-ACP <=> H2O + 11-methyl-trans-dodec-2-enoyl-ACP in the cytosol. 11-methyl-3-hydroxy-dodecanoyl-ACP hydro-lyase (EC 4.2.1.0), encoded by peg.2454.
- NADH + H+ + 11-methyl-trans-dodec-2-enoyl-ACP => NAD + 11-methyl-dodecanoyl-ACP in the cytosol. 11-methyl-trans-dodec-2-enoyl-ACP:NAD+ oxidoreductase (A-specific) (EC 1.3.1.0), encoded by GAP FILLING.
- H+ + Malonyl-acyl-carrierprotein- + 11-methyl-dodecanoyl-ACP => CO2 + ACP + 13-methyl-3-oxo-tetra-decanoyl-ACP in the cytosol. 11-methyl-dodecanoyl-ACP:malonyl-[acyl-carrier-protein] C-acyltransferase (decarboxylating) (EC 2.3.1.0), encoded by peg.2254 and peg.2258.
- NADPH + H+ + 13-methyl-3-oxo-tetra-decanoyl-ACP <=> NADP + 13-methyl-3-hydroxy-tetra-decanoyl-ACP in the cytosol. 13-methyl-3-oxo-tetra-decanoyl-ACP:NADP+ oxidoreductase (EC 1.1.1.0), encoded by peg.2256.
- 13-methyl-3-hydroxy-tetra-decanoyl-ACP <=> H2O + 13-methyl-trans-tetra-dec-2-enoyl-ACP in the cytosol. 13-methyl-3-hydroxy-tetra-decanoyl-ACP hydro-lyase (EC 4.2.1.0), encoded by peg.2454.
- NADPH + H+ + 13-methyl-trans-tetra-dec-2-enoyl-ACP => NADP + 13-methyl-tetra-decanoyl-ACP in the cytosol. 13-methyl-trans-tetra-dec-2-enoyl-ACP:NADP+ oxidoreductase (A-specific) (EC 1.3.1.0), encoded by GAP FILLING.
- H+ + Malonyl-acyl-carrierprotein- + 13-methyl-tetra-decanoyl-ACP => CO2 + ACP + 15-methyl-3-oxo-hexa-decanoyl-ACP in the cytosol. 13-methyl-tetra-decanoyl-ACP:malonyl-[acyl-carrier-protein] C-acyltransferase (decarboxylating) (EC 2.3.1.0), encoded by peg.2254 and peg.2258.
- NADPH + H+ + 15-methyl-3-oxo-hexa-decanoyl-ACP <=> NADP + 15-methyl-3-hydroxy-hexa-decanoyl-ACP in the cytosol. 15-methyl-3-oxo-hexa-decanoyl-ACP:NADP+ oxidoreductase (EC 1.1.1.0), encoded by peg.2256.
- 15-methyl-3-hydroxy-hexa-decanoyl-ACP <=> H2O + 15-methyl-trans-hexa-dec-2-enoyl-ACP in the cytosol. 15-methyl-3-hydroxy-hexa-decanoyl-ACP hydro-lyase (EC 4.2.1.0), encoded by peg.2454.
- NADPH + H+ + 15-methyl-trans-hexa-dec-2-enoyl-ACP => NADP + 15-methyl-hexa-decanoyl-ACP in the cytosol. 15-methyl-trans-hexa-dec-2-enoyl-ACP:NADP+ oxidoreductase (A-specific) (EC 1.3.1.0), encoded by GAP FILLING.
- NADPH + H+ + 4-methyl-3-oxo-pentanoyl-ACP <=> NADP + 4-methyl-3-hydroxy-pentanoyl-ACP in the cytosol. 4-methyl-3-oxo-pentanoyl-ACP:NADP+ oxidoreductase (EC 1.1.1.0), encoded by peg.2256.
- 4-methyl-3-hydroxy-pentanoyl-ACP <=> H2O + 4-methyl-trans-pent-2-enoyl-ACP in the cytosol. 4-methyl-3-hydroxy-pentanoyl-ACP hydro-lyase (EC 4.2.1.0), encoded by peg.2454.
- ATP + CoA + H+ + fa11 => PPi + AMP + fa11coa in the cytosol. FACOAL170(ISO) (EC 6.2.1.3), encoded by peg.119 or peg.2225 or peg.2531 or peg.2659 or peg.3133.
- NH3 [extracellular] <=> NH3 [cytosol]. Ammonia transport via diffusion, encoded by peg.982.
- H2O [cytosol] + ATP [cytosol] + met-L-ala-L [extracellular] => ADP [cytosol] + Phosphate [cytosol] + H+ [cytosol] + met-L-ala-L [cytosol]. Dipeptide transport via ABC system (met-ala) (EC 3.A.1.5.-), encoded by peg.127 or peg.129 or (peg.1382 and peg.1383 and peg.1384 and peg.1385 and peg.1386) or peg.462.
- H2O [cytosol] + ATP [cytosol] + Ala-Leu [extracellular] => ADP [cytosol] + Phosphate [cytosol] + H+ [cytosol] + Ala-Leu [cytosol]. Dipeptide transport via ABC system (ala-leu) (EC 3.6.3.23, 3.A.1.5.-), encoded by peg.127 or peg.129 or (peg.1382 and peg.1383 and peg.1384 and peg.1385 and peg.1386) or peg.462.
- H2O [cytosol] + ATP [cytosol] + Thyminose [extracellular] => ADP [cytosol] + Phosphate [cytosol] + H+ [cytosol] + Thyminose [cytosol]. Deoxyribose transport via ABC system (EC 3.6.3.17), encoded by peg.10 and peg.11 and peg.8 and peg.9.
- Mg [extracellular] => Mg [cytosol]. magnesium transport in/out via permease (no H+) (EC 1.A.35.-.-), encoded by peg.1957 or peg.2699.
- NADPH + H+ + ALCTT <=> NADP + 2,3-Dihydroxy-isovalerate in the cytosol. 2,3-Dihydroxy-3-methylbutanoate:NADP+ oxidoreductase (isomerizing) (EC 1.1.1.86), encoded by peg.3065.
- H2O [cytosol] + ATP [cytosol] + Gly-Cys [extracellular] => ADP [cytosol] + Phosphate [cytosol] + Gly-Cys [cytosol]. Gly-Cys ABC transporters (EC 3.A.1.5.-), encoded by peg.127 or peg.129 or (peg.1382 and peg.1383 and peg.1384 and peg.1385 and peg.1386) or peg.462.
- NADH [cytosol] + NADP [cytosol] + 2 H+ [extracellular] <=> NAD [cytosol] + NADPH [cytosol] + 2 H+ [cytosol]. NAD(P) transhydrogenase (EC 1.6.1.1), encoded by peg.2921 or (peg.431 and peg.432).
- H2O [cytosol] + ATP [cytosol] + L-methionine R-oxide [extracellular] => ADP [cytosol] + Phosphate [cytosol] + H+ [cytosol] + L-methionine R-oxide [cytosol]. L-methionine R-oxide transport via ABC system, encoded by peg.1226 and peg.1227 and peg.1228.
- H+ [extracellular] + Choline [extracellular] => H+ [cytosol] + Choline [cytosol]. choline transport via proton symport, encoded by peg.1637.
- H+ [extracellular] + HYXN [extracellular] <=> H+ [cytosol] + HYXN [cytosol]. Hypoxanthine ion-coupled transport, encoded by peg.2480.
- ATP + H+ + Lipoate <=> PPi + Lipoyl-AMP in the cytosol. ATP:lipoate adenylyltransferase (EC 2.7.7.63), encoded by peg.1731.
- H2O + 2',3'-Cyclic GMP => Gp in the cytosol. 2',3'-Cyclic GMP 3'-nucleotidohydrolase (EC 3.1.4.16), encoded by peg.2596 or peg.2723.
- L-Lysine [extracellular] + H+ [extracellular] + Cadaverine [cytosol] <=> L-Lysine [cytosol] + H+ [cytosol] + Cadaverine [extracellular]. Lysine/Cadaverine antiporter, encoded by peg.3154.
- ATP + H2CO3 + AIR => ADP + Phosphate + H+ + 5'-Phosphoribosyl-4-carboxy-5-aminoimidazole in the cytosol. NCAIR synthetase and NCAIR mutase, encoded by peg.3000 and peg.3001.
- ADP [cytosol] + Phosphate [cytosol] + 4 H+ [extracellular] <=> H2O [cytosol] + ATP [cytosol] + 3 H+ [cytosol]. ATP synthase (four protons for one ATP) (EC 3.6.3.14), encoded by peg.3047 and peg.3048 and peg.3049 and peg.3050 and peg.3051 and peg.3052 and peg.3053 and peg.3054 and peg.3055.
- ATP + Sedoheptulose7-phosphate <=> ADP + Sedoheptulose 1,7-bisphosphate in the cytosol. ATP:Sedoheptulose 7-phosphate 1-phosphotransferase (EC 2.7.1.11), encoded by peg.2837.
- UDP-N-acetyl-D-mannosamine + Undecaprenyl diphospho N-acetyl-glucosamine <=> UDP + N-Acetyl-beta-D-mannosaminyl-1,4-N-acetyl-D- glucosaminyldiphosphoundecaprenol in the cytosol. UDP-N-acetyl-D-mannosamine:N-acetyl-beta-D- (EC 2.4.1.187), encoded by peg.1243.
- H2O [cytosol] + ATP [cytosol] + Vitamin B12 [extracellular] => ADP [cytosol] + Phosphate [cytosol] + H+ [cytosol] + Vitamin B12 [cytosol]. Vitamin ABC transport, encoded by peg.1604 and peg.1605 and peg.2564.
- H2O + NAD + Imidazole acetaldehyde <=> NADH + 2 H+ + 4-Imidazoleacetate in the cytosol. Imidazole acetaldehyde:NAD+ oxidoreductase (EC 1.2.1.3), encoded by peg.1161 or peg.158 or peg.2081.
- L-Serine [extracellular] + H+ [extracellular] <=> L-Serine [cytosol] + H+ [cytosol]. SERt2 (EC 2.A.42.-.-), encoded by peg.1657 or peg.1959.
- NADPH + 2 O2 + 2 NO <=> NADP + H+ + 2 Nitrate in the cytosol. nitric oxide, NADPH2:oxygen oxidoreductase (EC 1.14.12.17), encoded by peg.831.
- NADH + 2 O2 + 2 NO <=> NAD + H+ + 2 Nitrate in the cytosol. nitric oxide, NAD(P)H2:oxygen oxidoreductase (EC 1.14.12.17), encoded by peg.831.
- 2 H+ + Nitrate => H2O + Nitrite in the cytosol. rxn00574, spontaneous (no gene).
- H+ [extracellular] + Inosine [extracellular] <=> H+ [cytosol] + Inosine [cytosol]. INSt2r, encoded by (peg.2198 and peg.836) or (peg.2541 and peg.836).
- H2O [cytosol] + ATP [cytosol] + Phosphate [extracellular] <=> ADP [cytosol] + 2 Phosphate [cytosol] + H+ [cytosol]. Orthophosphate-ABC transport (EC 3.6.3.27, 3.A.1.7.-, 7.3.2.1), encoded by (peg.1084 and peg.1086) or (peg.1084 and peg.56).
- H+ + hexadecanoyl-acp + Malonyl-acyl-carrierprotein- => CO2 + ACP + 3-Oxooctodecanoyl-ACP in the cytosol. 3-Oxooctodecanoyl-ACP:malonyl-[acyl-carrier-protein] C-acyltransferase (decarboxylating) (EC 2.3.1.0), encoded by peg.2254 and peg.2258.
- NADPH + H+ + 3-Oxooctodecanoyl-ACP <=> NADP + 3-Hydroxyoctodecanoyl-ACP in the cytosol. 3-Hydroxyoctodecanoyl-ACP:NADP+ oxidoreductase (EC 1.1.1.0), encoded by peg.2256.
- 3-Hydroxyoctodecanoyl-ACP <=> H2O + trans-Octodec-2-enoyl-ACP in the cytosol. trans-Octodec-2-enoyl-ACP hydro-lyase (EC 4.2.1.0), encoded by peg.2454.
- NADH + H+ + trans-Octodec-2-enoyl-ACP => NAD + Octodecanoyl-ACP in the cytosol. trans-Octodec-2-enoyl-ACP:NAD+ oxidoreductase (A-specific) (EC 1.3.1.0), encoded by GAP FILLING.
- H2O [cytosol] + ATP [cytosol] + Fe2+ [extracellular] => ADP [cytosol] + Phosphate [cytosol] + H+ [cytosol] + Fe2+ [cytosol]. iron (II) transport via ABC system, encoded by peg.2308.
- O2 + 4 H+ + 4 Fe2+ <=> 2 H2O + 4 fe3 in the cytosol. Fe(II):oxygen oxidoreductase (EC 1.16.3.1), encoded by peg.2931.
- (S)-3-Hydroxytetradecanoyl-CoA <=> H2O + (2E)-Tetradecenoyl-CoA in the cytosol. (S)-3-Hydroxytetradecanoyl-CoA hydro-lyase (EC 4.2.1.17), encoded by peg.1345 or peg.3060.
- NADH + H+ + (2E)-Tetradecenoyl-CoA => NAD + Myristoyl-CoA in the cytosol. acyl-CoA dehydrogenase (tetradecanoyl-CoA) (EC 1.3.99.3), encoded by peg.2029 or peg.2437.
- H2O + UDP-glucose => Glucose-1-phosphate + UMP in the cytosol. UDPglucose pyrophosphohydrolase (EC 3.6.1.8), encoded by peg.2386.
- Phosphate + H+ + Glycogen <=> Glucose-1-phosphate + glycogen(n-1) in the cytosol. cpd00155 phosphorylase (EC 2.4.1.1), encoded by peg.104.
- Glucose-1-phosphate + TTP <=> PPi + dTDPglucose in the cytosol. dTTP:alpha-D-glucose-1-phosphate thymidylyltransferase (EC 2.7.7.24), encoded by GAP FILLING.
- dTDPglucose => H2O + dTDP-4-oxo-6-deoxy-D-glucose in the cytosol. dTDPglucose 4,6-hydro-lyase (EC 4.2.1.46), encoded by INITIAL GAP FILLING.
- dTDP-4-oxo-6-deoxy-D-glucose <=> dTDP-4-oxo-L-rhamnose in the cytosol. dTDP-4-dehydro-6-deoxy-D-glucose 3,5-epimerase (EC 5.1.3.13), encoded by INITIAL GAP FILLING.
- NADP + dTDP-rhamnose <=> NADPH + H+ + dTDP-4-oxo-L-rhamnose in the cytosol. dTDP-6-deoxy-L-mannose:NADP+ 4-oxidoreductase (EC 1.1.1.133), encoded by INITIAL GAP FILLING.
- ADPglucose + glycogen(n-1) <=> ADP + Glycogen in the cytosol. glycogen synthase (ADPGlc) (EC 2.4.1.21), encoded by peg.2020.
- H+ [extracellular] + Glycogen [extracellular] <=> H+ [cytosol] + Glycogen [cytosol]. Glycogen transport via proton symport, encoded by BIOLOG GAP FILLING.
- H+ + Malonyl-acyl-carrierprotein- + 4-methyl-pentanoyl-ACP => CO2 + ACP + 6-methyl-3-oxo-heptanoyl-ACP in the cytosol. 4-methyl-pentanoyl-ACP:malonyl-[acyl-carrier-protein] C-acyltransferase (decarboxylating) (EC 2.3.1.0), encoded by peg.2254 and peg.2258.
- NADPH + H+ + 6-methyl-3-oxo-heptanoyl-ACP <=> NADP + 6-methyl-3-hydroxy-heptanoyl-ACP in the cytosol. 6-methyl-3-oxo-heptanoyl-ACP:NADP+ oxidoreductase (EC 1.1.1.0), encoded by peg.2256.
- 6-methyl-3-hydroxy-heptanoyl-ACP <=> H2O + 6-methyl-trans-hept-2-enoyl-ACP in the cytosol. 6-methyl-3-hydroxy-heptanoyl-ACP hydro-lyase (EC 4.2.1.0), encoded by peg.2454.
- H+ [extracellular] + BET [extracellular] <=> H+ [cytosol] + BET [cytosol]. betaine (glycine betaine) transport in/out via proton symport (EC 2.A.1.6.-), encoded by peg.1637.
- H2O [cytosol] + ATP [cytosol] + Gly-Tyr [extracellular] => ADP [cytosol] + Phosphate [cytosol] + Gly-Tyr [cytosol]. Gly-Try ABC transporters (EC 3.A.1.5.-), encoded by peg.127 or peg.129 or (peg.1382 and peg.1383 and peg.1384 and peg.1385 and peg.1386) or peg.462.
- H2O [cytosol] + ATP [cytosol] + Sulfate [extracellular] => ADP [cytosol] + Phosphate [cytosol] + Sulfate [cytosol] + H+ [cytosol]. Sulfate-ABC transport (EC 3.6.3.25), encoded by peg.1278 or (peg.924 and peg.925 and peg.926 and peg.927).
- Sulfate [extracellular] + H+ [extracellular] <=> Sulfate [cytosol] + H+ [cytosol]. sulfate transport in via proton symport (EC 2.A.53.-.-), encoded by peg.2266 or peg.53.
- H2O + ATP + GTP + Sulfate <=> Phosphate + PPi + GDP + APS in the cytosol. Sulfate adenyltransferase (EC 2.7.7.4), encoded by peg.2720 and peg.2721.
- H+ [extracellular] + Cytidine [extracellular] <=> H+ [cytosol] + Cytidine [cytosol]. Cytidine ion-coupled transport, encoded by (peg.2198 and peg.836) or (peg.2541 and peg.836).
- GTP + Cytidine <=> GDP + CMP in the cytosol. GTP:cytidine 5'-phosphotransferase (EC 2.7.1.48), encoded by peg.1337.
- UTP + Cytidine <=> UDP + CMP in the cytosol. UTP:cytidine 5'-phosphotransferase (EC 2.7.1.48), encoded by peg.1337.
- ATP + Cytidine <=> ADP + CMP in the cytosol. ATP:cytidine 5'-phosphotransferase (EC 2.7.1.48), encoded by peg.1337.
- ATP + CoA + H+ + fa1 => PPi + AMP + fa1coa in the cytosol. FACOAL140(ISO) (EC 6.2.1.3), encoded by peg.119 or peg.2225 or peg.2531 or peg.2659 or peg.3133.
- H+ [extracellular] + Phenylpropanoate [extracellular] <=> H+ [cytosol] + Phenylpropanoate [cytosol]. 3-phenylpropionate transport via proton symport, reversible, encoded by peg.3185.
- H+ [extracellular] + Deoxyguanosine [extracellular] <=> H+ [cytosol] + Deoxyguanosine [cytosol]. deoxyguanosine transport in via proton symport, encoded by (peg.2198 and peg.836) or (peg.2541 and peg.836).
- NADH + H+ + Ubiquinone-8 => NAD + Ubiquinol-8 in the cytosol. NADH dehydrogenase (ubiquinone-8 ) (EC 1.6.5.3), encoded by peg.1891 or peg.2145.
- H2O [cytosol] + ATP [cytosol] + gly-glu-L [extracellular] => ADP [cytosol] + Phosphate [cytosol] + H+ [cytosol] + gly-glu-L [cytosol]. Dipeptide transport via ABC system (gly-glu), encoded by peg.127 or peg.129 or (peg.1382 and peg.1383 and peg.1384 and peg.1385 and peg.1386) or peg.462.
- H2O [cytosol] + ATP [cytosol] + Spermidine [extracellular] => ADP [cytosol] + Phosphate [cytosol] + H+ [cytosol] + Spermidine [cytosol]. Spermidine-ABC transport (EC 3.6.3.31), encoded by peg.116 or (peg.1762 and peg.1763 and peg.1764 and peg.1765 and peg.1766).
- Formate [extracellular] + H+ [extracellular] <=> Formate [cytosol] + H+ [cytosol]. formate transport in via proton symport, encoded by peg.1992 or peg.412.
- NAD + Formate => NADH + CO2 in the cytosol. Formate:NAD+ oxidoreductase (EC 1.2.1.2), encoded by peg.1838.
- H2O + 3 H+ + Allophanate => 2 CO2 + 2 NH3 in the cytosol. Urea-1-carboxylate amidohydrolase (EC 3.5.1.54), encoded by peg.622 and peg.623.
- H2O [cytosol] + ATP [cytosol] + Molybdate [extracellular] => ADP [cytosol] + Phosphate [cytosol] + H+ [cytosol] + Molybdate [cytosol]. molybdate transport via ABC system (EC 3.6.3.29, 3.A.1.8.-), encoded by peg.579 and peg.580 and peg.581.
- NAD + (S)-3-Hydroxyhexadecanoyl-CoA <=> NADH + H+ + 3-Oxopalmitoyl-CoA in the cytosol. (S)-3-Hydroxyhexadecanoyl-CoA:NAD+ oxidoreductase (EC 1.1.1.35), encoded by peg.1345 or peg.3060.
- H2O [cytosol] + ATP [cytosol] + Zn2+ [extracellular] => ADP [cytosol] + Phosphate [cytosol] + Zn2+ [cytosol] + H+ [cytosol]. Zinc-ABC transport (EC 3.A.1.15.-, 7.2.2.s), encoded by peg.2311 and peg.2312 and peg.2313.
- H+ [extracellular] + Uridine [extracellular] <=> H+ [cytosol] + Uridine [cytosol]. Uridine ion-coupled transport, encoded by (peg.2198 and peg.836) or (peg.2541 and peg.836).
- H2O [cytosol] + ATP [cytosol] + Glycerol-3-phosphate [extracellular] => ADP [cytosol] + Phosphate [cytosol] + H+ [cytosol] + Glycerol-3-phosphate [cytosol]. sn-Glycerol ABC transport (EC 3.6.3.20, 7.6.2.j), encoded by peg.1864 and peg.1865 and peg.1866 and peg.1867.
- NADP + 2 GSH <=> NADPH + H+ + Oxidized glutathione in the cytosol. glutathione:NADP+ oxidoreductase (EC 1.8.1.7), encoded by peg.3077.
- H+ [extracellular] + K+ [cytosol] <=> H+ [cytosol] + K+ [extracellular]. potassium transport out via proton antiport (EC 2.A.37.-.-), encoded by (peg.3009 and peg.3010) or peg.3061.
- NAD + (S)-Hydroxyoctanoyl-CoA <=> NADH + H+ + 3-Oxooctanoyl-CoA in the cytosol. (S)-Hydroxyoctanoyl-CoA:NAD+ oxidoreductase (EC 1.1.1.35), encoded by peg.1345 or peg.3060.
- ATP + CoA + H+ + fa4 => PPi + AMP + fa4coa in the cytosol. FACOAL150(anteiso) (EC 6.2.1.3), encoded by peg.119 or peg.2225 or peg.2531 or peg.2659 or peg.3133.
- NAD + (3S)-3-Hydroxyadipyl-CoA <=> NADH + H+ + 3-Oxoadipyl-CoA in the cytosol. (S)-3-hydroxyacyl-CoA:NAD+ oxidoreductase (EC 1.1.1.35), encoded by peg.1345 or peg.3060.
- NAD + (S)-3-Hydroxydodecanoyl-CoA <=> NADH + H+ + 3-Oxododecanoyl-CoA in the cytosol. (S)-3-Hydroxydodecanoyl-CoA:NAD+ oxidoreductase (EC 1.1.1.35), encoded by peg.1345 or peg.3060.
- H2O [cytosol] + ATP [cytosol] + Cys-Gly [extracellular] => ADP [cytosol] + Phosphate [cytosol] + H+ [cytosol] + Cys-Gly [cytosol]. Dipeptide transport via ABC system (cgly) (EC 3.6.3.23, 3.A.1.5.-), encoded by peg.127 or peg.129 or (peg.1382 and peg.1383 and peg.1384 and peg.1385 and peg.1386) or peg.462.
- ATP + CoA + H+ + fa3 => PPi + AMP + fa3coa in the cytosol. FACOAL150(ISO) (EC 6.2.1.3), encoded by peg.119 or peg.2225 or peg.2531 or peg.2659 or peg.3133.
- H+ [extracellular] + Thymidine [extracellular] <=> H+ [cytosol] + Thymidine [cytosol]. Thymidine ion-coupled transport, encoded by (peg.2198 and peg.836) or (peg.2541 and peg.836).
- Isopentenyldiphosphate + Farnesyldiphosphate => PPi + Geranylgeranyl diphosphate in the cytosol. trans,trans-Farnesyl-diphosphate:isopentenyl-diphosphate (EC 2.5.1.29), encoded by peg.1212 or peg.3295.